Oxidative Phosphorylation in an organism or community that the file does not name
Subsystem of YT_bin_42_pep (JianfengLiu1/Biohydrogen_GEMs_iMeta), a genome-scale metabolic model of an organism or community that the file does not name. It holds 12 reactions and 11 genes.
The model file names no subsystems; reactions are grouped by the subsystem or pathway that their identifiers have in BiGG, VMH, KEGG or MetaCyc, so a group may be only a fragment of its pathway.

1. ATP synthase (four protons for one ATP) (periplasm), EC 3.6.3.14
   ADP [cytosol] + 4 H+ [periplasm] + Phosphate [cytosol] <-> ATP [cytosol] + H2O [cytosol] + 3 H+ [cytosol]
   Genes: YT_bin_42_GM000344 or (YT_bin_42_GM000344 and YT_bin_42_GM000351)
   MetaNetX MNXR96136

2. Calcium transport via ABC system, EC 3.6.3.8
   ATP [cytosol] + Calcium [extracellular space] + H2O [cytosol] -> ADP [cytosol] + Calcium [cytosol] + H+ [cytosol] + Phosphate [cytosol]
   Genes: YT_bin_42_GM001457
   Rhea 18105, 18106; MetaNetX MNXR96434

3. NAD transhydrogenase, EC 1.6.1.1, 1.6.1.2, 1.6.1.3
   NAD+ + NADPH -> NADH + NADP+  (cytosol)
   Genes: YT_bin_42_GM000761
   Rhea 11692, 11693; KEGG R00112; MetaNetX MNXR101898

4. Nitrite Reductase (NADH), EC 1.7.1.15, 1.7.1.4
   5 H+ + 3 NADH + Nitrite -> 2 H2O + 3 NAD+ + Ammonium  (cytosol)
   Genes: YT_bin_42_GM000759
   Rhea 24628, 24629; KEGG R00787; MetaNetX MNXR102062

5. Polyphosphate kinase
   ATP + Phosphate -> ADP + Diphosphate  (cytosol)
   Genes: YT_bin_42_GM001490

6. Polyphosphate kinase
   ATP + Diphosphate -> ADP + Inorganic triphosphate  (cytosol)
   Genes: YT_bin_42_GM001490

7. Tetrathionate Dehydrogenase Demethylmenaquinol 8 periplasm
   2-Demethylmenaquinol 8 [cytosol] + Tetrathionate [periplasm] -> 2-Demethylmenaquinone 8 [cytosol] + 2 H+ [periplasm] + 2 Thiosulfate [periplasm]
   MetaNetX MNXR104780

8. Thiosulfate Dehydrogenase ubiquinone 8  periplasm
   2 H+ [periplasm] + Ubiquinol-8 [cytosol] + Thiosulfate [periplasm] -> Hydrogen sulfide [periplasm] + 2 H+ [cytosol] + Ubiquinone-8 [cytosol] + Sulfite [periplasm]
   MetaNetX MNXR104962

9. NAD(P) transhydrogenase (periplasm), EC 1.6.1.1
   2 H+ [periplasm] + NADH [cytosol] + NADP+ [cytosol] -> 2 H+ [cytosol] + NAD+ [cytosol] + NADPH [cytosol]
   Genes: YT_bin_42_GM000761
   MetaNetX MNXR104805

10. Thioredoxin reductase (NADPH), EC 1.6.4.5, 1.8.1.9
   H+ + NADPH + Oxidized thioredoxin -> NADP+ + Reduced thioredoxin  (cytosol)
   Genes: YT_bin_42_GM000500 or YT_bin_42_GM000868 or YT_bin_42_GM001160 or YT_bin_42_GM001667 or (YT_bin_42_GM000868 and YT_bin_42_GM001667)
   KEGG R02016; MetaNetX MNXR104766

11. NADPH Quinone Reductase (Menaquinone-8)
   H+ + Menaquinone 8 + NADPH -> Menaquinol 8 + NADP+  (cytosol)
   Genes: YT_bin_42_GM000563
   Rhea 29115, 29116; MetaNetX MNXR101892

12. Quinol monooxygenase (menaquinol 8)
   Menaquinol 8 + 2 O2 -> 2 H+ + Menaquinone 8 + 2 Superoxide anion  (cytosol)
   Rhea 29183, 29184; MetaNetX MNXR103393

Genes: YT_bin_42_GM000344, YT_bin_42_GM000351, YT_bin_42_GM001457, YT_bin_42_GM000563, YT_bin_42_GM000761, YT_bin_42_GM000759, YT_bin_42_GM001490, YT_bin_42_GM000500, YT_bin_42_GM000868, YT_bin_42_GM001160, YT_bin_42_GM001667